One subsystem of Gut microbiome atlas model msp_1054, a genome-scale metabolic model of [Clostridium] sp. CAG:780 (metagenomic species pangenome msp_1054): 7 reactions.
The model file names no subsystems; reactions are grouped by the subsystem or pathway that their identifiers have in BiGG, VMH, KEGG or MetaCyc, so a group may be only a fragment of its pathway.

- NADH + H+ + D-Glyceraldehyde → NAD + Glycerol in the cytosol. Glycerol:NAD+ oxidoreductase (EC 1.1.1.1, 1.1.1.2, 1.1.1.21, 1.1.1.72), no gene assigned.
- NADPH + H+ + D-Glyceraldehyde → NADP + Glycerol in the cytosol. Glycerol:NADP+ oxidoreductase (EC 1.1.1.1, 1.1.1.2, 1.1.1.21, 1.1.1.72), no gene assigned.
- Glycerol-3-phosphate + Acyl-CoA → CoA + 1-Acyl-sn-glycerol 3-phosphate in the cytosol. acyl-CoA:sn-glycerol-3-phosphate 1-O-acyltransferase (EC 2.3.1.15), no gene assigned.
- 1-Acyl-sn-glycerol 3-phosphate + Acyl-CoA → CoA + 1,2-diacyl-sn-glycerol 3-phosphate in the cytosol. 1-acylglycerol-3-phosphate O-acyltransferase (EC 2.3.1.51), no gene assigned.
- ATP + 1,2-Diacyl-sn-glycerol → ADP + 1,2-diacyl-sn-glycerol 3-phosphate in the cytosol. ATP:1,2-diacylglycerol 3-phosphotransferase (EC 2.7.1.107), no gene assigned.
- UDP-glucose + 1,2-Diacyl-sn-glycerol ⇌ UDP + Glcbeta1->3acyl2Gro in the cytosol. UDPglucose:1,2-diacylglycerol 3-D-glucosyltransferase (EC 2.4.1.157), no gene assigned.
- UDP-glucose + Glcbeta1->3acyl2Gro ⇌ UDP + Diglucosyl-diacylglycerol in the cytosol. Diglucosyl diacylglycerol synthase (EC 2.4.1.-), no gene assigned.

Subsystem: Glycerolipid metabolism